Cysteine Metabolism in Escherichia coli (genome 562.50637)
Subsystem of BiGGr 562_50637, a genome-scale metabolic model of Escherichia coli (genome 562.50637). It holds 14 reactions and 26 genes.
The model file names no subsystems; reactions are grouped by the subsystem or pathway that their identifiers have in BiGG, VMH, KEGG or MetaCyc, so a group may be only a fragment of its pathway.

1. Sulfate adenyltransferase (SADT2), EC 2.7.7.4
   ATP(4-) + GTP(4-) + H2O + sulfate → 5'-adenylyl sulfate(2-) + GDP(3-) + phosphate + diphosphate(3-)  (cytosol)
   Genes: BPFPEAIK_05979 and BPFPEAIK_05977

2. adenylyl-sulfate kinase (ADSK), EC 2.7.1.25
   5'-adenylyl sulfate(2-) + ATP(4-) → ADP(3-) + hydron + 3'-phosphonato-5'-adenylyl sulfate(4-)  (cytosol)
   Genes: BPFPEAIK_05976

3. sulfite reductase (NADPH2) (SULR), EC 1.8.1.2
   5 hydron + 3 NADPH(4-) + sulfite → 3 H2O + hydrogen sulfide + 3 NADP(3-)  (cytosol)
   Genes: BPFPEAIK_05993 and BPFPEAIK_05992

4. cysteine synthase (CYSS_2), EC 2.5.1.47, 2.5.1.65
   O-acetyl-L-serine + hydrogen sulfide → acetate + L-cysteine zwitterion + hydron  (cytosol)
   Genes: BPFPEAIK_05417 or BPFPEAIK_05409

5. Cysteine Desulfhydrase (CYSDS), EC 4.4.1.1, 4.4.1.28, 4.4.1.8
   L-cysteine zwitterion + H2O → hydrogen sulfide + ammonium + pyruvate  (cytosol)
   Genes: BPFPEAIK_06370 or BPFPEAIK_00808

6. cysteine transaminase irreversible (CYSTA), EC 2.6.1.1, 2.6.1.3
   2-oxoglutarate(2-) + L-cysteine zwitterion → L-glutamate(1-) + 3-mercaptopyruvate  (cytosol)
   Genes: BPFPEAIK_03183

7. 3-mercaptopyruvate sulfurtransferase (MCPST), EC 2.8.1.2
   hydrogen cyanide + 3-mercaptopyruvate → hydron + pyruvate + thiocyanate  (cytosol)
   Genes: BPFPEAIK_05558

8. L-cysteine sulfinic acid desulfurase (CYSSADS), EC 4.1.1.12, 4.4.1.1
   3-sulfinato-L-alaninate(2-) + 2 hydron → L-alanine + sulfur dioxide  (cytosol)
   Genes: BPFPEAIK_06060 or BPFPEAIK_04358

9. Phosphoadenylyl-sulfate reductase (thioredoxin) (__Ecoli_panGEMs__PAPSR)
   Reduced thioredoxin + 3'-phosphonato-5'-adenylyl sulfate(4-) → Oxidized thioredoxin + 2 hydron + adenosine 3',5'-bismonophosphate(4-) + sulfite  (cytosol)
   Genes: (BPFPEAIK_05651 and BPFPEAIK_05991) or (BPFPEAIK_00923 and BPFPEAIK_05991)

10. 3',5'-bisphosphate nucleotidase (BPNT), EC 3.1.3.7, 3.1.3.97
   H2O + adenosine 3',5'-bismonophosphate(4-) → adenosine 5'-monophosphate(2-) + phosphate  (cytosol)
   Genes: BPFPEAIK_01632

11. Phosphoadenylyl-sulfate reductase (glutaredoxin) (__Ecoli_panGEMs__PAPSR2)
   Glutaredoxin (reduced) + 3'-phosphonato-5'-adenylyl sulfate(4-) → Glutaredoxin (oxidized) + 2 hydron + adenosine 3',5'-bismonophosphate(4-) + sulfite  (cytosol)
   Genes: (BPFPEAIK_03056 and BPFPEAIK_05991) or (BPFPEAIK_03454 and BPFPEAIK_05991) or (BPFPEAIK_04322 and BPFPEAIK_05991)

12. serine O-acetyltransferase (SERAT), EC 2.3.1.30
   acetyl-CoA(4-) + L-serine ⇌ O-acetyl-L-serine + coenzyme A(4-)  (cytosol)
   Genes: BPFPEAIK_00648

13. alanyl aminopeptidase (cys-gly) (AMPTASECG), EC 3.4.11.1, 3.4.11.2, 3.4.11.23
   L-cysteinylglycine zwitterion + H2O → L-cysteine zwitterion + glycine  (cytosol)
   Genes: BPFPEAIK_03192 or BPFPEAIK_01699 or BPFPEAIK_05560 or BPFPEAIK_02226

14. D-cysteine desulfhydrase (CYSDDS), EC 4.4.1.15
   D-cysteine zwitterion + H2O → hydrogen sulfide + ammonium + pyruvate  (cytosol)
   Genes: BPFPEAIK_04694